Cardiolipin Biosynthesis CL(16:1(9Z)/20:4(5Z,8Z,11Z,14Z)/18:1(9Z)/18:2(9Z,12Z)) (SMP0211031)

Organism: Homo sapiens
Category: Metabolite Pathway / Metabolic

Description:
Cardiolipin (CL) is an important component of the inner mitochondrial membrane where it constitutes about 20% of the total lipid composition. It is essential for the optimal function of numerous enzymes that are involved in mitochondrial energy metabolism (Wikipedia). Cardiolipin biosynthesis occurs mainly in the mitochondria, but there also exists an alternative synthesis route for CDP-diacylglycerol that takes place in the endoplasmic reticulum. This second route may supplement this pathway. All membrane-localized enzymes are coloured dark green in the image. First, dihydroxyacetone phosphate (or glycerone phosphate) from glycolysis is used by the cytosolic enzyme glycerol-3-phosphate dehydrogenase [NAD(+)] to synthesize sn-glycerol 3-phosphate. Second, the mitochondrial outer membrane enzyme glycerol-3-phosphate acyltransferase esterifies an acyl-group to the sn-1 position of sn-glycerol 3-phosphate to form 1-acyl-sn-glycerol 3-phosphate (lysophosphatidic acid or LPA). Third, the enzyme 1-acyl-sn-glycerol-3-phosphate acyltransferase converts LPA into phosphatidic acid (PA or 1,2-diacyl-sn-glycerol 3-phosphate) by esterifying an acyl-group to the sn-2 position of the glycerol backbone. PA is then transferred to the inner mitochondrial membrane to continue cardiolipin synthesis. Fourth, magnesium-dependent phosphatidate cytidylyltransferase catalyzes the conversion of PA into CDP-diacylglycerol. Fifth, CDP-diacylglycerol--glycerol-3-phosphate 3-phosphatidyltransferase synthesizes phosphatidylglycerophosphate (PGP). Sixth, phosphatidylglycerophosphatase and protein-tyrosine phosphatase dephosphorylates PGP to form phosphatidylglycerol (PG). Last, cardiolipin synthase catalyzes the synthesis of cardiolipin by transferring a phosphatidyl group from a second CDP-diacylglycerol to PG. It requires a divalent metal cation cofactor.

Reactions among these elements:
1. Dihydroxyacetone phosphate + NADH => Glycerol 3-phosphate + NAD; catalyst: Glycerol-3-phosphate dehydrogenase [NAD(+)], cytoplasmic (GPD1)
2. LysoPA(16:1(9Z)/0:0) + Arachidonyl-CoA => PA(16:1(9Z)/20:4(5Z,8Z,11Z,14Z)) + Coenzyme A; catalyst: 1-Acyl-sn-glycerol-3-phosphate acyltransferase epsilon (AGPAT5)
3. Cytidine triphosphate + PA(16:1(9Z)/20:4(5Z,8Z,11Z,14Z)) => Pyrophosphate + CDP-DG(16:1(9Z)/20:4(5Z,8Z,11Z,14Z)); catalyst: Phosphatidate cytidylyltransferase 2 (CDS2)
4. CDP-DG(16:1(9Z)/20:4(5Z,8Z,11Z,14Z)) + Glycerol 3-phosphate => PGP(16:1(9Z)/20:4(5Z,8Z,11Z,14Z)) + Cytidine monophosphate; catalyst: CDP-diacylglycerol--glycerol-3-phosphate 3-phosphatidyltransferase, mitochondrial (PGS1)

Proteins:
Glycerol-3-phosphate dehydrogenase [NAD(+)], cytoplasmic (GPD1, P21695); 1-Acyl-sn-glycerol-3-phosphate acyltransferase epsilon (AGPAT5, Q9NUQ2); Phosphatidate cytidylyltransferase 2 (CDS2, O95674); CDP-diacylglycerol--glycerol-3-phosphate 3-phosphatidyltransferase, mitochondrial (PGS1, Q32NB8); Phosphatidylglycerophosphatase and protein-tyrosine phosphatase 1 (PTPMT1, Q8WUK0); Cardiolipin synthase (CRLS1, Q9UJA2); Glycerol-3-phosphate acyltransferase

Genes in the diagram:
GPAM

Metabolites:
Arachidonyl-CoA; CDP-DG(16:1(9Z)/20:4(5Z,8Z,11Z,14Z)); CDP-DG(18:1(9Z)/18:2(9Z,12Z)); Coenzyme A; Cytidine monophosphate; Cytidine triphosphate; Dihydroxyacetone phosphate; Glycerol 3-phosphate; Hydrogen Ion; LysoPA(16:1(9Z)/0:0); NAD; NADH; PA(16:1(9Z)/20:4(5Z,8Z,11Z,14Z)); PG(16:0/16:0); PGP(16:1(9Z)/20:4(5Z,8Z,11Z,14Z)); Phosphate; Pyrophosphate; Water

References:
PMID 16678169, PMID 21173190, PMID 22409430, PMID 18238778, PMID 16460752, PMID 24549054, PMID 7772607, PMID 14702039, PMID 17974005